Pathway: Protein export - Pseudomonas fluorescens Pf0-1
KEGG pathway pfo03060
Organism: Pseudomonas fluorescens Pf0-1 (Prokaryotes > Bacteria > other Gammaproteobacteria > Pseudomonas)
Derived from the reference map by orthology, which does not show that the pathway is active here.
Class: Genetic Information Processing > Folding, sorting and degradation

Genes:
- secY (Pfl01_5059): preprotein translocase SecY subunit [K03076]
- secE (Pfl01_5092): preprotein translocase SecE subunit [K03073]
- secG (Pfl01_0776): general secretory pathway, protein-export membrane protein [K03075]
- secD (Pfl01_4619): preprotein translocase [K03072]
- secF (Pfl01_4618): protein-export membrane protein SecF [K03074]
- yajC (Pfl01_4620): putative membrane protein [K03210]
- Pfl01_5743: putative inner membrane protein [K03217]
- secA (Pfl01_4428): preprotein translocase, ATPase secretion component (General Secretory Pathway) SecA [K03070; EC 7.4.2.8]
- secB (Pfl01_0336): protein-export protein SecB [K03071]
- Pfl01_1018: signal recognition particle protein [K03106; EC 3.6.5.4]
- ffs (Pfl01_R0030): SRP RNA; RNA component of signal recognition particle [K01983]
- ftsY (Pfl01_5337): cell division protein [K03110]
- tatA (Pfl01_0382): putative Sec-independent protein translocase protein, TatA [K03116]
- tatB (Pfl01_0381): Sec-independent protein translocase protein, TatB [K03117]
- tatC (Pfl01_0380): Sec-independent protein translocase protein, TAT system, TatC [K03118]
- Pfl01_0993: signal peptidase I [K03100; EC 3.4.21.89]
- lspA (Pfl01_4851): lipoprotein signal peptidase [K03101; EC 3.4.23.36]
